One subsystem of AGORA2 Stenotrophomonas maltophilia R551 3, a genome-scale metabolic model of Stenotrophomonas maltophilia R551 3, version 2.01: 192 reactions and 62 genes (part 1 of 2).

- 2-Acyl-1-(1-Alkenyl)-Sn-Glycero-3-Phosphate + H2O ⇌ 1-Alkenyl-2-acylglycerol + 2 H+ + phosphate in the cytosol. 2-Acyl-1-(1-alkenyl)-sn-glycero-3-phosphate hydrolase, encoded by WP_006386900.1.
- 1-alkyl 2-acylglycerol + CDPcholine ⇌ 1-alkyl 2-acylglycerol 3-phosphocholine + CMP + H2O + H+ in the cytosol. 1-Alkyl-2-acylglycerol: choline phosphotransferase, encoded by SMAL_RS05425.
- 14-methyl-hexa-decanoyl-ACP + CoA ⇌ acyl carrier protein + fa12coa,Anteiso-C17:0 CoA Anteisoheptadecanoyl-CoA in the cytosol. 14-methyl-hexa-decanoyl-ACP[acyl-carrier-protein] transferase (EC 2.3.1.180), encoded by SMAL_RS05530 or SMAL_RS04505 or WP_012510217.1.
- 2-methylbutanoyl-CoA(4-) + acyl carrier protein ⇌ 2-methylbutanoyl-ACP,2-methylbutyryl-ACP + CoA in the cytosol. 2-methylbutanoyl-CoA[acyl-carrier-protein] transferase (EC 2.3.1.180), encoded by SMAL_RS05530 or WP_012510217.1 or SMAL_RS04505.
- 12-methyl-tetra-decanoyl-ACP + CoA ⇌ acyl carrier protein + fa4coa,Anteiso-C15:0 CoA Anteisopentadecanoyl-CoA in the cytosol. 12-methyl-tetra-decanoyl-ACP[acyl-carrier-protein] transferase (EC 2.3.1.180), encoded by SMAL_RS04505 or WP_012510217.1 or SMAL_RS05530.
- acyl carrier protein + isobutyryl-CoA(4-) ⇌ 2-methylpropionyl-ACP,isobutyryl-ACP + CoA in the cytosol. 2-methylpropionyl-CoA[acyl-carrier-protein] transferase (EC 2.3.1.180), encoded by SMAL_RS05530 or SMAL_RS04505 or WP_012510217.1.
- 14-methyl-pentadecanoyl-ACP + CoA ⇌ acyl carrier protein + fa6coa,Iso-C16:0 CoA Isohexadecanoyl-CoA in the cytosol. 14-methyl-pentadecanoyl-ACP[acyl-carrier-protein] transferase (EC 2.3.1.180), encoded by SMAL_RS05530 or WP_012510217.1 or SMAL_RS04505.
- 15-methyl-hexa-decanoyl-ACP + CoA ⇌ acyl carrier protein + fa11coa, Iso-C17:0 CoA Isoheptadecanoyl-CoA in the cytosol. 15-methyl-hexa-decanoyl-ACP[acyl-carrier-protein] transferase (EC 2.3.1.180), encoded by SMAL_RS04505 or WP_012510217.1 or SMAL_RS05530.
- 13-methyl-tetra-decanoyl-ACP + CoA ⇌ acyl carrier protein + fa3coa,Iso-C15:0 CoA Isopentadecanoyl-CoA in the cytosol. 13-methyl-tetra-decanoyl-ACP[acyl-carrier-protein] transferase (EC 2.3.1.180), encoded by WP_012510217.1 or SMAL_RS04505 or SMAL_RS05530.
- 12-methyl-tridecanoyl-ACP + CoA ⇌ acyl carrier protein + fa1coa,Iso-C14:0 CoA Isotetradecanoyl-CoA in the cytosol. 12-methyl-tridecanoyl-ACP[acyl-carrier-protein] transferase (EC 2.3.1.180), encoded by WP_012510217.1 or SMAL_RS04505 or SMAL_RS05530.
- acyl carrier protein + Isovaleryl-CoA ⇌ 3-methylbutanoyl-ACP,isovaleryl-ACP + CoA in the cytosol. 3-methylbutanoyl-CoA[acyl-carrier-protein] transferase (EC 2.3.1.180), encoded by SMAL_RS05530 or WP_012510217.1 or SMAL_RS04505.
- CoA + Palmitoyl-ACP (n-C16:0ACP) ⇌ acyl carrier protein + Palmitoyl-CoA (n-C16:0CoA) in the cytosol. hexadecanoyl-ACP[acyl-carrier-protein] transferase (EC 2.3.1.180), encoded by WP_012510217.1 or SMAL_RS04505 or SMAL_RS05530.
- CoA + Octadecanoyl-ACP (n-C18:0ACP) ⇌ acyl carrier protein + Stearoyl-CoA (n-C18:0CoA) in the cytosol. stearyl-ACP[acyl-carrier-protein] transferase (EC 2.3.1.180), encoded by SMAL_RS04505 or WP_012510217.1 or SMAL_RS05530.
- CoA + Myristoyl-ACP (n-C14:0ACP) ⇌ acyl carrier protein + Tetradecanoyl-CoA (n-C14:0CoA) in the cytosol. tetradecanoyl-ACP[acyl-carrier-protein] transferase (EC 2.3.1.180), encoded by WP_012510217.1 or SMAL_RS04505 or SMAL_RS05530.
- 1-tetradecanoyl-sn-glycerol 3-phosphate + Tetradecanoyl-CoA (n-C14:0CoA) → CoA + 1,2-ditetradecanoyl-sn-glycerol 3-phosphate in the cytosol. myristoyl-1-acylglycerol-3-phosphate O-acyltransferase (EC 2.3.1.51), encoded by SMAL_RS18565.
- CTP + H+ + 1,2-ditetradecanoyl-sn-glycerol 3-phosphate → CDP-1,2-ditetradecanoylglycerol + Diphosphate in the cytosol. CDP-diacylglycerol synthetase (n-C14:0) (EC 2.7.7.41), encoded by SMAL_RS18560 or SMAL_RS06460 or WP_012512273.1 or WP_012510511.1.
- CDP-1,2-ditetradecanoylglycerol + H2O → CMP + 2 H+ + 1,2-ditetradecanoyl-sn-glycerol 3-phosphate in the cytosol. CDP-Diacylglycerol pyrophostatase (n-C14:0) (EC 3.6.1.26), encoded by SMAL_RS11965.
- CDP-1,2-ditetradecanoylglycerol + Glycerol 3-phosphate → CMP + H+ + Phosphatidylglycerophosphate (ditetradecanoyl, n-C14:0) in the cytosol. Phosphatidylglycerol synthase (n-C14:0) (EC 2.7.8.5), encoded by pgsA [WP_012510614.1] or SMAL_RS07210 or SMAL_RS18585.
- CDP-1,2-ditetradecanoylglycerol + L-serine → CMP + H+ + phosphatidylserine (ditetradecanoyl, n-C14:0) in the cytosol. Phosphatidylserine syntase (n-C14:0) (EC 2.7.8.8), encoded by SMAL_RS12315 or SMAL_RS02705 or WP_004142286.1 or WP_012511419.1.
- H+ + phosphatidylserine (ditetradecanoyl, n-C14:0) → CO2 + phosphatidylethanolamine (ditetradecanoyl, n-C14:0) in the cytosol. Phosphatidylserine decarboxylase (n-C14:0) (EC 4.1.1.65), encoded by SMAL_RS14555.
- 1-octadecanoyl-sn-glycerol 3-phosphate + Stearoyl-CoA (n-C18:0CoA) → CoA + 1,2-dioctadecanoyl-sn-glycerol 3-phosphate in the cytosol. stearoyl-1-acylglycerol-3-phosphate O-acyltransferase (EC 2.3.1.51), encoded by SMAL_RS18565.
- CTP + H+ + 1,2-dioctadecanoyl-sn-glycerol 3-phosphate → CDP-1,2-dioctadecanoylglycerol + Diphosphate in the cytosol. CDP-diacylglycerol synthetase (n-C18:0) (EC 2.7.7.41), encoded by SMAL_RS06460 or SMAL_RS18560 or WP_012510511.1 or WP_012512273.1.
- CDP-1,2-dioctadecanoylglycerol + H2O → CMP + 2 H+ + 1,2-dioctadecanoyl-sn-glycerol 3-phosphate in the cytosol. CDP-Diacylglycerol pyrophostatase (n-C18:0) (EC 3.6.1.26), encoded by SMAL_RS11965.
- CDP-1,2-dioctadecanoylglycerol + Glycerol 3-phosphate → CMP + H+ + Phosphatidylglycerophosphate (dioctadecanoyl, n-C18:0) in the cytosol. Phosphatidylglycerol synthase (n-C18:0) (EC 2.7.8.5), encoded by SMAL_RS18585 or pgsA [WP_012510614.1] or SMAL_RS07210.
- H2O + Phosphatidylglycerophosphate (dioctadecanoyl, n-C18:0) → Phosphatidylglycerol (dioctadecanoyl, n-C18:0) + phosphate in the cytosol. phosphatidylglycerol phosphate phosphatase (n-C18:0) (EC 3.1.3.27), no gene assigned.
- 2 Phosphatidylglycerol (dioctadecanoyl, n-C18:0) ⇌ cardiolipin (tetraoctadecanoyl, n-C18:0) + Glycerol in the cytosol. stearoyl-cardiolipin synthase (EC 2.7.8.-), encoded by SMAL_RS20050 or SMAL_RS00060.
- 2 Phosphatidylglycerol (ditetradecanoyl, n-C14:0) ⇌ cardiolipin (tetratetradecanoyl, n-C14:0) + Glycerol in the cytosol. myristoyl-cardiolipin synthase (EC 2.7.8.-), encoded by SMAL_RS00060 or SMAL_RS20050.
- 2 Phosphatidylglycerol (dihexadecanoyl, n-C16:0) ⇌ cardiolipin (tetrahexadecanoyl, n-C16:0) + Glycerol in the cytosol. palmitoyl-cardiolipin synthase (EC 2.7.8.-), encoded by SMAL_RS00060 or SMAL_RS20050.
- 2 Phosphatidylglycerol (12-methyl-tetradecanoyl, anteiso-C15) ⇌ cardiolipin (12-methyl-tetradecanoyl, anteiso-C15) + Glycerol in the cytosol. anteisopentadecanoyl-cardiolipin synthase (EC 2.7.8.-), encoded by SMAL_RS20050 or SMAL_RS00060.
- 2 Phosphatidylglycerol (14-methyl-hexadecanoyl, anteiso-C17) ⇌ cardiolipin (14-methyl-hexadecanoyl, anteiso-C17) + Glycerol in the cytosol. anteisoheptadecanoyl-cardiolipin synthase (EC 2.7.8.-), encoded by SMAL_RS20050 or SMAL_RS00060.
- 2 Phosphatidylglycerol (12-methyltridecanoyl, iso-C14) ⇌ cardiolipin (12-methyl-tridecanoyl, iso-C14) + Glycerol in the cytosol. isotetradecanoyl-cardiolipin synthase (EC 2.7.8.-), encoded by SMAL_RS20050 or SMAL_RS00060.
- 2 Phosphatidylglycerol (13-methyltetradecanoyl, iso-C15) ⇌ cardiolipin (13-methyl-tetradecanoyl, iso-C15) + Glycerol in the cytosol. isopentadecanoyl-cardiolipin synthase (EC 2.7.8.-), encoded by SMAL_RS00060 or SMAL_RS20050.
- 2 Phosphatidylglycerol (14-methylpentadecanoyl, iso-C16) ⇌ cardiolipin (14-methyl-pentadecanoyl, iso-C16) + Glycerol in the cytosol. isohexadecanoyl-cardiolipin synthase (EC 2.7.8.-), encoded by SMAL_RS20050 or SMAL_RS00060.
- 2 Phosphatidylglycerol (15-methyl-hexadecanoyl, iso-C17) ⇌ cardiolipin (15-methyl-hexadecanoyl, iso-C17) + Glycerol in the cytosol. isoheptadecanoyl-cardiolipin synthase (EC 2.7.8.-), encoded by SMAL_RS00060 or SMAL_RS20050.
- 2 Phosphatidylglycerol ⇌ cardiolipin + Glycerol in the cytosol. cardiolipin synthase, encoded by WP_032973195.1.
- ATP + Glycerol → ADP + Glycerol 3-phosphate + H+ in the cytosol. Glycerol Kinase (EC 2.7.1.30), encoded by WP_012512176.1 or SMAL_RS17905.
- Dodecanoyl-ACP (n-C12:0ACP) + Glycerol 3-phosphate → 1-acyl-sn-glycerol 3-phosphate(2-) + acyl carrier protein in the cytosol. glycerol-3-phosphate acyltransferase (C12:0) (EC 2.3.1.15), encoded by SMAL_RS00280.
- 1-acyl-sn-glycerol 3-phosphate(2-) + Dodecanoyl-ACP (n-C12:0ACP) → acyl carrier protein + 1,2-didodecanoyl-sn-glycerol 3-phosphate in the cytosol. 1-tetradecanoyl-sn-glycerol 3-phosphate O-acyltransferase (n-C12:0) (EC 2.3.1.51), encoded by SMAL_RS18565.
- CTP + H+ + 1,2-didodecanoyl-sn-glycerol 3-phosphate → CDP-1,2-didodecanoylglycerol + Diphosphate in the cytosol. CDP-diacylglycerol synthetase (n-C12:0) (EC 2.7.7.41), encoded by WP_012510511.1 or WP_012512273.1 or SMAL_RS06460 or SMAL_RS18560.
- CDP-1,2-didodecanoylglycerol + H2O → CMP + 2 H+ + 1,2-didodecanoyl-sn-glycerol 3-phosphate in the cytosol. CDP-Diacylglycerol pyrophostatase (n-C12:0) (EC 3.6.1.26), encoded by SMAL_RS11965.
- CDP-1,2-didodecanoylglycerol + Glycerol 3-phosphate → CMP + H+ + Phosphatidylglycerophosphate (didodecanoyl, n-C12:0) in the cytosol. Phosphatidylglycerol synthase (n-C12:0) (EC 2.7.8.5), encoded by pgsA [WP_012510614.1] or SMAL_RS18585 or SMAL_RS07210.
- CDP-1,2-didodecanoylglycerol + L-serine → CMP + H+ + phosphatidylserine (didodecanoyl, n-C12:0) in the cytosol. Phosphatidylserine syntase (n-C12:0) (EC 2.7.8.8), encoded by WP_004142286.1 or WP_012511419.1 or SMAL_RS02705 or SMAL_RS12315.
- H+ + phosphatidylserine (didodecanoyl, n-C12:0) → CO2 + phosphatidylethanolamine (didodecanoyl, n-C12:0) in the cytosol. Phosphatidylserine decarboxylase (n-C12:0) (EC 4.1.1.65), encoded by SMAL_RS14555.
- 1-acyl-sn-glycerol 3-phosphate(2-) + H2O → laurate + Glycerol 3-phosphate + H+ in the cytosol. Lysophospholipase L1 (2-acylglycerophosphotidate, n-C12:0) (EC 3.1.1.5), encoded by WP_012512065.1.
- Glycerol 3-phosphate + Myristoyl-ACP (n-C14:0ACP) → 1-tetradecanoyl-sn-glycerol 3-phosphate + acyl carrier protein in the cytosol. glycerol-3-phosphate acyltransferase (C14:0) (EC 2.3.1.15), encoded by SMAL_RS00280.
- 1-tetradecanoyl-sn-glycerol 3-phosphate + Myristoyl-ACP (n-C14:0ACP) → acyl carrier protein + 1,2-ditetradecanoyl-sn-glycerol 3-phosphate in the cytosol. 1-tetradecanoyl-sn-glycerol 3-phosphate O-acyltransferase (n-C14:0) (EC 2.3.1.51), encoded by SMAL_RS18565.
- 1-tetradecanoyl-sn-glycerol 3-phosphate + H2O → Glycerol 3-phosphate + H+ + tetradecanoate (n-C14:0) in the cytosol. Lysophospholipase L1 (2-acylglycerophosphotidate, n-C14:0) (EC 3.1.1.5), encoded by WP_012512065.1.
- Glycerol 3-phosphate + cis-tetradec-7-enoyl-[acyl-carrier protein] (n-C14:1) → 1-tetradec-7-enoyl-sn-glycerol 3-phosphate + acyl carrier protein in the cytosol. glycerol-3-phosphate acyltransferase (C14:1) (EC 2.3.1.15), encoded by SMAL_RS00280.
- 1-tetradec-7-enoyl-sn-glycerol 3-phosphate + cis-tetradec-7-enoyl-[acyl-carrier protein] (n-C14:1) → acyl carrier protein + 1,2-ditetradec-7-enoyl-sn-glycerol 3-phosphate in the cytosol. 1-tetradec-7-enoyl-sn-glycerol 3-phosphate O-acyltransferase (n-C14:1) (EC 2.3.1.51), encoded by SMAL_RS18565.
- CTP + H+ + 1,2-ditetradec-7-enoyl-sn-glycerol 3-phosphate → CDP-1,2-ditetradec-7-enoylglycerol + Diphosphate in the cytosol. CDP-diacylglycerol synthetase (n-C14:1) (EC 2.7.7.41), encoded by SMAL_RS18560 or SMAL_RS06460 or WP_012512273.1 or WP_012510511.1.
- CDP-1,2-ditetradec-7-enoylglycerol + H2O → CMP + 2 H+ + 1,2-ditetradec-7-enoyl-sn-glycerol 3-phosphate in the cytosol. CDP-Diacylglycerol pyrophostatase (n-C14:1) (EC 3.6.1.26), encoded by SMAL_RS11965.
- CDP-1,2-ditetradec-7-enoylglycerol + Glycerol 3-phosphate → CMP + H+ + Phosphatidylglycerophosphate (ditetradec-7-enoyl, n-C14:1) in the cytosol. Phosphatidylglycerol synthase (n-C14:1) (EC 2.7.8.5), encoded by SMAL_RS18585 or pgsA [WP_012510614.1] or SMAL_RS07210.
- CDP-1,2-ditetradec-7-enoylglycerol + L-serine → CMP + H+ + phosphatidylserine (ditetradec-7-enoyl, n-C14:1) in the cytosol. Phosphatidylserine syntase (n-C14:1) (EC 2.7.8.8), encoded by WP_012511419.1 or WP_004142286.1 or SMAL_RS12315 or SMAL_RS02705.
- H+ + phosphatidylserine (ditetradec-7-enoyl, n-C14:1) → CO2 + phosphatidylethanolamine (ditetradec-7-enoyl, n-C14:1) in the cytosol. Phosphatidylserine decarboxylase (n-C14:1) (EC 4.1.1.65), encoded by SMAL_RS14555.
- 1-tetradec-7-enoyl-sn-glycerol 3-phosphate + H2O → Glycerol 3-phosphate + H+ + tetradecenoate (n-C14:1) in the cytosol. Lysophospholipase L1 (2-acylglycerophosphotidate, n-C14:1) (EC 3.1.1.5), encoded by WP_012512065.1.
- Glycerol 3-phosphate + Palmitoyl-ACP (n-C16:0ACP) → 1-hexadecanoyl-sn-glycerol 3-phosphate + acyl carrier protein in the cytosol. glycerol-3-phosphate acyltransferase (C16:0) (EC 2.3.1.15), encoded by SMAL_RS00280.
- 1-hexadecanoyl-sn-glycerol 3-phosphate + Palmitoyl-CoA (n-C16:0CoA) → CoA + 1,2-dihexadecanoyl-sn-glycerol 3-phosphate in the cytosol. palmitoyl-1-acylglycerol-3-phosphate O-acyltransferase (EC 2.3.1.51), encoded by SMAL_RS18565.
- CTP + H+ + 1,2-dihexadecanoyl-sn-glycerol 3-phosphate → CDP-1,2-dihexadecanoylglycerol + Diphosphate in the cytosol. CDP-diacylglycerol synthetase (n-C16:0) (EC 2.7.7.41), encoded by WP_012510511.1 or WP_012512273.1 or SMAL_RS06460 or SMAL_RS18560.
- CDP-1,2-dihexadecanoylglycerol + H2O → CMP + 2 H+ + 1,2-dihexadecanoyl-sn-glycerol 3-phosphate in the cytosol. CDP-Diacylglycerol pyrophostatase (n-C16:0) (EC 3.6.1.26), encoded by SMAL_RS11965.
- CDP-1,2-dihexadecanoylglycerol + Glycerol 3-phosphate → CMP + H+ + Phosphatidylglycerophosphate (dihexadecanoyl, n-C16:0) in the cytosol. Phosphatidylglycerol synthase (n-C16:0) (EC 2.7.8.5), encoded by SMAL_RS07210 or pgsA [WP_012510614.1] or SMAL_RS18585.
- CDP-1,2-dihexadecanoylglycerol + L-serine → CMP + H+ + phosphatidylserine (dihexadecanoyl, n-C16:0) in the cytosol. Phosphatidylserine syntase (n-C16:0) (EC 2.7.8.8), encoded by WP_012511419.1 or WP_004142286.1 or SMAL_RS02705 or SMAL_RS12315.
- H+ + phosphatidylserine (dihexadecanoyl, n-C16:0) → CO2 + phosphatidylethanolamine (dihexadecanoyl, n-C16:0) in the cytosol. Phosphatidylserine decarboxylase (n-C16:0) (EC 4.1.1.65), encoded by SMAL_RS14555.
- 1-hexadecanoyl-sn-glycerol 3-phosphate + Palmitoyl-ACP (n-C16:0ACP) → acyl carrier protein + 1,2-dihexadecanoyl-sn-glycerol 3-phosphate in the cytosol. 1-hexadecanoyl-sn-glycerol 3-phosphate O-acyltransferase (n-C16:0) (EC 2.3.1.51), encoded by SMAL_RS18565.
- 1-hexadecanoyl-sn-glycerol 3-phosphate + H2O → Glycerol 3-phosphate + H+ + Hexadecanoate (n-C16:0) in the cytosol. Lysophospholipase L1 (2-acylglycerophosphotidate, n-C16:0) (EC 3.1.1.5), encoded by WP_012512065.1.
- Glycerol 3-phosphate + cis-hexadec-9-enoyl-[acyl-carrier protein] (n-C16:1) → 1-hexadec-9-enoyl-sn-glycerol 3-phosphate + acyl carrier protein in the cytosol. glycerol-3-phosphate acyltransferase (C16:1) (EC 2.3.1.15), encoded by SMAL_RS00280.
- 1-hexadec-9-enoyl-sn-glycerol 3-phosphate + cis-hexadec-9-enoyl-[acyl-carrier protein] (n-C16:1) → acyl carrier protein + 1,2-dihexadec-9-enoyl-sn-glycerol 3-phosphate in the cytosol. 1-hexadec-7-enoyl-sn-glycerol 3-phosphate O-acyltransferase (n-C16:1) (EC 2.3.1.51), encoded by SMAL_RS18565.
- CTP + H+ + 1,2-dihexadec-9-enoyl-sn-glycerol 3-phosphate → CDP-1,2-dihexadec-9-enoylglycerol + Diphosphate in the cytosol. CDP-diacylglycerol synthetase (n-C16:1) (EC 2.7.7.41), encoded by WP_012512273.1 or WP_012510511.1 or SMAL_RS18560 or SMAL_RS06460.
- CDP-1,2-dihexadec-9-enoylglycerol + H2O → CMP + 2 H+ + 1,2-dihexadec-9-enoyl-sn-glycerol 3-phosphate in the cytosol. CDP-Diacylglycerol pyrophostatase (n-C16:1) (EC 3.6.1.26), encoded by SMAL_RS11965.
- CDP-1,2-dihexadec-9-enoylglycerol + Glycerol 3-phosphate → CMP + H+ + Phosphatidylglycerophosphate (dihexadec-9-enoyl, n-C16:1) in the cytosol. Phosphatidylglycerol synthase (n-C16:1) (EC 2.7.8.5), encoded by SMAL_RS18585 or pgsA [WP_012510614.1] or SMAL_RS07210.
- CDP-1,2-dihexadec-9-enoylglycerol + L-serine → CMP + H+ + phosphatidylserine (dihexadec-9-enoyl, n-C16:1) in the cytosol. Phosphatidylserine syntase (n-C16:1) (EC 2.7.8.8), encoded by WP_012511419.1 or WP_004142286.1 or SMAL_RS12315 or SMAL_RS02705.
- H+ + phosphatidylserine (dihexadec-9-enoyl, n-C16:1) → CO2 + phosphatidylethanolamine (dihexadec-9enoyl, n-C16:1) in the cytosol. Phosphatidylserine decarboxylase (n-C16:1) (EC 4.1.1.65), encoded by SMAL_RS14555.
- 1-hexadec-9-enoyl-sn-glycerol 3-phosphate + H2O → Glycerol 3-phosphate + H+ + Hexadecenoate (n-C16:1) in the cytosol. Lysophospholipase L1 (2-acylglycerophosphotidate, n-C16:1) (EC 3.1.1.5), encoded by WP_012512065.1.
- Glycerol 3-phosphate + Octadecanoyl-ACP (n-C18:0ACP) → 1-octadecanoyl-sn-glycerol 3-phosphate + acyl carrier protein in the cytosol. glycerol-3-phosphate acyltransferase (C18:0) (EC 2.3.1.15), encoded by SMAL_RS00280.
- 1-octadecanoyl-sn-glycerol 3-phosphate + Octadecanoyl-ACP (n-C18:0ACP) → acyl carrier protein + 1,2-dioctadecanoyl-sn-glycerol 3-phosphate in the cytosol. 1-octadecanoyl-sn-glycerol 3-phosphate O-acyltransferase (n-C18:0) (EC 2.3.1.51), encoded by SMAL_RS18565.
- 1-octadecanoyl-sn-glycerol 3-phosphate + H2O → Glycerol 3-phosphate + H+ + octadecanoate (n-C18:0) in the cytosol. Lysophospholipase L1 (2-acylglycerophosphotidate, n-C18:0) (EC 3.1.1.5), encoded by WP_012512065.1.
- Glycerol 3-phosphate + cis-octadec-11-enoyl-[acyl-carrier protein] (n-C18:1) → 1-octadec-11-enoyl-sn-glycerol 3-phosphate + acyl carrier protein in the cytosol. glycerol-3-phosphate acyltransferase (C18:1) (EC 2.3.1.15), encoded by SMAL_RS00280.
- 1-octadec-11-enoyl-sn-glycerol 3-phosphate + cis-octadec-11-enoyl-[acyl-carrier protein] (n-C18:1) → acyl carrier protein + 1,2-dioctadec-11-enoyl-sn-glycerol 3-phosphate in the cytosol. 1-octadec-7-enoyl-sn-glycerol 3-phosphate O-acyltransferase (n-C18:1) (EC 2.3.1.51), encoded by SMAL_RS18565.
- CTP + H+ + 1,2-dioctadec-11-enoyl-sn-glycerol 3-phosphate → CDP-1,2-dioctadec-11-enoylglycerol + Diphosphate in the cytosol. CDP-diacylglycerol synthetase (n-C18:1) (EC 2.7.7.41), encoded by SMAL_RS06460 or SMAL_RS18560 or WP_012510511.1 or WP_012512273.1.
- CDP-1,2-dioctadec-11-enoylglycerol + H2O → CMP + 2 H+ + 1,2-dioctadec-11-enoyl-sn-glycerol 3-phosphate in the cytosol. CDP-Diacylglycerol pyrophostatase (n-C18:1) (EC 3.6.1.26), encoded by SMAL_RS11965.
- CDP-1,2-dioctadec-11-enoylglycerol + Glycerol 3-phosphate → CMP + H+ + Phosphatidylglycerophosphate (dioctadec-11-enoyl, n-C18:1) in the cytosol. Phosphatidylglycerol synthase (n-C18:1) (EC 2.7.8.5), encoded by pgsA [WP_012510614.1] or SMAL_RS18585 or SMAL_RS07210.
- CDP-1,2-dioctadec-11-enoylglycerol + L-serine → CMP + H+ + phosphatidylserine (dioctadec-11-enoyl, n-C18:1) in the cytosol. Phosphatidylserine syntase (n-C18:1) (EC 2.7.8.8), encoded by SMAL_RS02705 or SMAL_RS12315 or WP_004142286.1 or WP_012511419.1.
- H+ + phosphatidylserine (dioctadec-11-enoyl, n-C18:1) → CO2 + phosphatidylethanolamine (dioctadec-11-enoyl, n-C18:1) in the cytosol. Phosphatidylserine decarboxylase (n-C18:1) (EC 4.1.1.65), encoded by SMAL_RS14555.
- 1-octadec-11-enoyl-sn-glycerol 3-phosphate + H2O → Glycerol 3-phosphate + H+ + octadecenoate (n-C18:1) in the cytosol. Lysophospholipase L1 (2-acylglycerophosphotidate, n-C18:1) (EC 3.1.1.5), encoded by WP_012512065.1.
- fa4coa,Anteiso-C15:0 CoA Anteisopentadecanoyl-CoA + Glycerol 3-phosphate + H+ → 1-anteisopentadecanoyl-sn-glycerol 3-phosphate (12-methyl-tetradecanoyl, anteiso-C15) + CoA in the cytosol. anteisopentadecanoyl-glycerol-3-phosphate O-acyltransferase (EC 2.3.1.15), encoded by SMAL_RS00280.
- 1-anteisopentadecanoyl-sn-glycerol 3-phosphate (12-methyl-tetradecanoyl, anteiso-C15) + fa4coa,Anteiso-C15:0 CoA Anteisopentadecanoyl-CoA → CoA + H+ + 1,2-dianteisopentadecanoyl-sn-glycerol 3-phosphate (12-methyl-tetradecanoyl, anteiso-C15) in the cytosol. anteisopentadecanoyl-1-acylglycerol-3-phosphate O-acyltransferase (EC 2.3.1.51), encoded by SMAL_RS18565.
- CTP + H+ + 1,2-dianteisopentadecanoyl-sn-glycerol 3-phosphate (12-methyl-tetradecanoyl, anteiso-C15) → CDP-1,2-dianteisopentadecanoylglycerol (12-methyl-tetradecanoyl, anteiso-C15) + Diphosphate in the cytosol. anteisopentadecanoyl-phosphatidate cytidylyltransferase (EC 2.7.7.41), encoded by WP_012510511.1 or WP_012512273.1 or SMAL_RS06460 or SMAL_RS18560.
- CDP-1,2-dianteisopentadecanoylglycerol (12-methyl-tetradecanoyl, anteiso-C15) + Glycerol 3-phosphate → CMP + H+ + Phosphatidylglycerophosphate (12-methyl-tetradecanoyl, anteiso-C15) in the cytosol. anteisopentadecanoyl-CDPdiacylglycerolsn-glycerol-3-phosphate 3-phosphatidyltransferase (EC 2.7.8.5), encoded by pgsA [WP_012510614.1] or SMAL_RS07210 or SMAL_RS18585.
- CDP-1,2-dianteisopentadecanoylglycerol (12-methyl-tetradecanoyl, anteiso-C15) + L-serine → CMP + H+ + Phosphatidylserine (12-methyl-tetradecanoyl, anteiso-C15) in the cytosol. anteisopentadecanoyl-CDPdiacylglycerol-serine O-phosphatidyltransferase (EC 2.7.8.8), encoded by SMAL_RS12315 or SMAL_RS02705 or WP_004142286.1 or WP_012511419.1.
- H+ + Phosphatidylserine (12-methyl-tetradecanoyl, anteiso-C15) → CO2 + Phosphatidylethanolamine (12-methyl-tetradecanoyl, anteiso-C15) in the cytosol. anteisopentadecanoyl-phosphatidylserine decarboxylase (EC 4.1.1.65), encoded by SMAL_RS14555.
- fa12coa,Anteiso-C17:0 CoA Anteisoheptadecanoyl-CoA + Glycerol 3-phosphate → 1-anteisoheptadecanoyl-sn-glycerol 3-phosphate (14-methyl-hexadecanoyl, anteiso-C17) + CoA in the cytosol. anteisoheptadecanoyl-glycerol-3-phosphate O-acyltransferase (EC 2.3.1.15), encoded by SMAL_RS00280.
- 1-anteisoheptadecanoyl-sn-glycerol 3-phosphate (14-methyl-hexadecanoyl, anteiso-C17) + fa12coa,Anteiso-C17:0 CoA Anteisoheptadecanoyl-CoA → CoA + 1,2-dianteisoheptadecanoyl-sn-glycerol 3-phosphate (14-methyl-hexadecanoyl, anteiso-C17) in the cytosol. anteisoheptadecanoyl-1-acylglycerol-3-phosphate O-acyltransferase (EC 2.3.1.51), encoded by SMAL_RS18565.
- CTP + H+ + 1,2-dianteisoheptadecanoyl-sn-glycerol 3-phosphate (14-methyl-hexadecanoyl, anteiso-C17) → CDP-1,2-dianteisoheptadecanoylglycerol (14-methyl-hexadecanoyl, anteiso-C17) + Diphosphate in the cytosol. anteisoheptadecanoyl-phosphatidate cytidylyltransferase (EC 2.7.7.41), encoded by SMAL_RS18560 or SMAL_RS06460 or WP_012512273.1 or WP_012510511.1.
- CDP-1,2-dianteisoheptadecanoylglycerol (14-methyl-hexadecanoyl, anteiso-C17) + Glycerol 3-phosphate → CMP + H+ + Phosphatidylglycerophosphate (14-methyl-hexadecanoyl, anteiso-C17) in the cytosol. anteisoheptadecanoyl-CDPdiacylglycerolsn-glycerol-3-phosphate 3-phosphatidyltransferase (EC 2.7.8.5), encoded by SMAL_RS07210 or pgsA [WP_012510614.1] or SMAL_RS18585.
- H2O + Phosphatidylglycerophosphate (14-methyl-hexadecanoyl, anteiso-C17) → Phosphatidylglycerol (14-methyl-hexadecanoyl, anteiso-C17) + phosphate in the cytosol. anteisoheptadecanoyl-Phosphatidylglycerophosphate phosphohydrolase (EC 3.1.3.27), no gene assigned.
- CDP-1,2-dianteisoheptadecanoylglycerol (14-methyl-hexadecanoyl, anteiso-C17) + L-serine → CMP + H+ + Phosphatidylserine (14-methyl-hexadecanoyl, anteiso-C17) in the cytosol. anteisoheptadecanoyl-CDPdiacylglycerol-serine O-phosphatidyltransferase (EC 2.7.8.8), encoded by SMAL_RS12315 or SMAL_RS02705 or WP_004142286.1 or WP_012511419.1.
- H+ + Phosphatidylserine (14-methyl-hexadecanoyl, anteiso-C17) → CO2 + Phosphatidylethanolamine (14-methyl-hexadecanoyl, anteiso-C17) in the cytosol. anteisoheptadecanoyl-phosphatidylserine decarboxylase (EC 4.1.1.65), encoded by SMAL_RS14555.
- Glycerol 3-phosphate + H+ + fa1coa,Iso-C14:0 CoA Isotetradecanoyl-CoA → 1-isotetradecanoyl-sn-glycerol 3-phosphate (12-methyl-tridecanoyl, iso-C14) + CoA in the cytosol. isotetradecanoyl-glycerol-3-phosphate O-acyltransferase (EC 2.3.1.15), encoded by SMAL_RS00280.

Subsystem: Glycerophospholipid metabolism